One subsystem of Generic genome-scale metabolic model of Homo sapiens (vttresearch/Comp2GPR), a genome-scale metabolic model of Homo sapiens: 3 reactions and 3 genes.
The model file names no subsystems; reactions are grouped by the subsystem or pathway that their identifiers have in BiGG, VMH, KEGG or MetaCyc, so a group may be only a fragment of its pathway.

1. UDP-N-acetyl-D-glucosamine 4-epimerase, EC 5.1.3.7
   UDP-N-acetyl-D-galactosamine ⇌ UDP-N-acetylglucosamine  (cytosol)
   Genes: GALE
   Evidence: PMID 11841944, 2820646, 656081

2. acetyl-CoA:D-glucosamine-6-phosphate N-acetyltransferase, EC 2.3.1.4
   acetyl-CoA + glucosamine-6-phosphate → CoA + H+ + N-acetylglucosamine-6-phosphate  (cytosol)
   Genes: GNPNAT1
   Evidence: PMID 10777580, 13428743, 2390284

3. phosphoglucomutase (N-acetylglucosamine-6-phosphate), EC 5.4.2.3
   N-acetylglucosamine-6-phosphate → N-acetylglucosamine-1-phosphate  (cytosol)
   Genes: PGM3
   Evidence: PMID 11004509, 1149741

Subsystem: Aminosugars metabolism